Path2Models BMID000000141046: Biosynthesis of vancomycin group antibiotics
Organism: Bordetella petrii (strain ATCC BAA-461 / DSM 12804 / CCUG 43448)
1 reaction and 3 genes.
The model assigns no subsystems; reactions are grouped by the KEGG pathway of their KEGG reaction, so a group may be only a fragment of its pathway. Arrows are two-way because the pipeline did not curate directions.

1. dTDPglucose 4,6-hydro-lyase, EC 4.2.1.46
   H2O + dTDP-4-dehydro-6-deoxy-alpha-D-glucose <-> dTDP-alpha-D-glucose  (intracellular)
   Genes: Bpet2390 or Bpet4800 or MetaCyc_GJBO_4871_MONOMER
   KEGG R06513